Neisseria gonorrhoeae FA 1090 SEED model (ModelSEED/ProjectNotebooks): Exchange and demand reactions
Organism: Neisseria gonorrhoeae FA 1090
44 reactions.

Boundary reactions, extracellular, both ways: Mg; L-Methionine S-oxide; Urea; Thiamin; Citrate; H+; Taurine; Na+; H2S2O3; Zn2+; Co2+; HYXN; L-Proline; Ca2+; H2O; O2; Glycine; Cu2+; D-Glucose; L-Lactate; CO2; L-Methionine; Sulfate; K+; L-methionine R-oxide; L-Glutamate; Spermidine; Uracil; Galactose; Cl-; Phosphate; 2-Oxoglutarate; L-Tryptophan; NH3; L-Malate; D-Methionine; fe3; Putrescine; L-Alanine; Nitrate; Fe2+; L-Glutamine; Mn2+.

Boundary reactions, cytosol, both ways: Biomass.